One subsystem of PlantCoreMetabolism v1.3.0 (cropsinsilico/tissue-specific-FBA-models), a genome-scale metabolic model of an organism or community that the file does not name: 20 reactions and 6 genes.

1. LEUCINE--TRNA-LIGASE-RXN:Leucine--tRNA ligase, EC 6.1.1.4
   LEU_tRNAs + 0.35 aATP + H+ + L-Leucine + 0.65 ATP => 0.35 aPPI + Charged LEU tRNAs + 0.65 PPi + AMP  (cytoplasm)

2. ASPARTATE--TRNA-LIGASE-RXN:Aspartate--tRNA ligase, EC 6.1.1.12
   L-ASPARTATE + H+ + ASP_tRNAs + 0.65 ATP + 0.35 aATP => 0.35 aPPI + AMP + 0.65 PPi + Charged ASP tRNAs  (cytoplasm)

3. GLUTAMINE--TRNA-LIGASE-RXN:Glutamine--tRNA ligase, EC 6.1.1.18
   GLN_tRNAs + L-Glutamine + 0.65 ATP + H+ + 0.35 aATP => 0.65 PPi + AMP + 0.35 aPPI + Charged GLN tRNAs  (cytoplasm)

4. GLURS-RXN:Glutamate--tRNA ligase, EC 6.1.1.17
   GLT_tRNAs + L-Glutamate + 0.35 aATP + 0.65 ATP + H+ => 0.65 PPi + Charged GLT tRNAs + AMP + 0.35 aPPI  (cytoplasm)

5. TRYTOPHAN--TRNA-LIGASE-RXN:Tryptophan--tRNA ligase, EC 6.1.1.4
   L-Tryptophan + Charged TRP tRNAs + 0.35 aATP + 0.65 ATP => Charged TRP tRNAs + 0.65 PPi + AMP + H+ + 0.35 aPPI  (cytoplasm)

6. SERINE--TRNA-LIGASE-RXN:Serine--tRNA ligase, EC 6.1.1.11
   SER_tRNAs + 0.35 aATP + H+ + L-Serine + 0.65 ATP => 0.35 aPPI + Charged SER tRNAs + 0.65 PPi + AMP  (cytoplasm)

7. HISTIDINE--TRNA-LIGASE-RXN:Histidine--tRNA ligase, EC 6.1.1.21
   HIS_tRNAs + 0.35 aATP + L-Histidine + H+ + 0.65 ATP => 0.35 aPPI + Charged HIS tRNAs + 0.65 PPi + AMP  (cytoplasm)

8. THREONINE--TRNA-LIGASE-RXN:Threonine--tRNA ligase, EC 6.1.1.3
   L-Threonine + THR_tRNAs + 0.35 aATP + 0.65 ATP + H+ => 0.65 PPi + AMP + 0.35 aPPI + Charged THR tRNAs  (cytoplasm)

9. CYSTEINE--TRNA-LIGASE-RXN:Cysteine--tRNA ligase, EC 6.1.1.4
   Charged CYS tRNAs + L-Cysteine + 0.35 aATP + 0.65 ATP => 0.35 aPPI + Charged CYS tRNAs + 0.65 PPi + H+ + AMP  (cytoplasm)

10. LYSINE--TRNA-LIGASE-RXN:Lysine--tRNA ligase, EC 6.1.1.6
   0.35 aATP + H+ + L-Lysine + 0.65 ATP + LYS_tRNAs => 0.35 aPPI + Charged LYS tRNAs + 0.65 PPi + AMP  (cytoplasm)

11. ISOLEUCINE--TRNA-LIGASE-RXN:Isoleucine--tRNA ligase, EC 6.1.1.5
   L-Isoleucine + 0.65 ATP + 0.35 aATP + H+ + ILE_tRNAs => 0.35 aPPI + 0.65 PPi + Charged ILE tRNAs + AMP  (cytoplasm)

12. GLYCINE--TRNA-LIGASE-RXN:Glycine--tRNA ligase, EC 6.1.1.14
   GLY_tRNAs + Glycine + H+ + 0.65 ATP + 0.35 aATP => Charged GLY tRNAs + 0.65 PPi + AMP + 0.35 aPPI  (cytoplasm)

13. ALANINE--TRNA-LIGASE-RXN:Alanine--tRNA ligase, EC 6.1.1.7
   L-ALPHA-ALANINE + 0.65 ATP + 0.35 aATP + ALA_tRNAs + H+ => 0.35 aPPI + Charged ALA tRNAs + 0.65 PPi + AMP  (cytoplasm)

14. PHENYLALANINE--TRNA-LIGASE-RXN:Phenylalanine--tRNA ligase, EC 6.1.1.20
   0.65 ATP + L-Phenylalanine + H+ + PHE_tRNAs + 0.35 aATP => Charged PHE tRNAs + 0.65 PPi + AMP + 0.35 aPPI  (cytoplasm)

15. TYROSINE--TRNA-LIGASE-RXN:Tyrosine--tRNA ligase, EC 6.1.1.1
   0.65 ATP + H+ + TYR_tRNAs + L-Tyrosine + 0.35 aATP => Charged TYR tRNAs + 0.65 PPi + AMP + 0.35 aPPI  (cytoplasm)

16. VALINE--TRNA-LIGASE-RXN:Valine--tRNA ligase, EC 6.1.1.9
   0.35 aATP + 0.65 ATP + H+ + L-Valine + VAL_tRNAs => 0.35 aPPI + 0.65 PPi + Charged VAL tRNAs + AMP  (cytoplasm)
   Genes: Glyma.17G186900 or Glyma.18G051300 or Glyma.17G186800 or Glyma.17G187000 or Glyma.10G239500 or Glyma.20G155000

17. METHIONINE--TRNA-LIGASE-RXN:Methionine--tRNA ligase, EC 6.1.1.10
   L-Methionine + 0.35 aATP + 0.65 ATP + H+ + MET_tRNAs => 0.35 aPPI + Charged MET tRNAs + 0.65 PPi + AMP  (cytoplasm)

18. PROLINE--TRNA-LIGASE-RXN:Proline--tRNA ligase, EC 6.1.1.4
   Charged PRO tRNAs + 0.35 aATP + 0.65 ATP + L-Proline => 0.65 PPi + 0.35 aPPI + Charged PRO tRNAs + AMP + H+  (cytoplasm)

19. ASPARAGINE--TRNA-LIGASE-RXN:Asparagine--tRNA ligase, EC 6.1.1.22
   L-Asparagine + 0.35 aATP + 0.65 ATP + H+ + ASN_tRNAs => 0.35 aPPI + 0.65 PPi + Charged ASN tRNAs + AMP  (cytoplasm)

20. ARGININE--TRNA-LIGASE-RXN:Arginine--tRNA ligase, EC 6.1.1.19
   0.65 ATP + H+ + ARG_tRNAs + L-Arginine + 0.35 aATP => 0.35 aPPI + 0.65 PPi + AMP + Charged ARG tRNAs  (cytoplasm)

Subsystem: tRNAchargingpathway